Pathway: Biosynthesis of cofactors - Pseudomonas chlororaphis PA23 (part 1 of 2)
KEGG pathway pch01240
Organism: Pseudomonas chlororaphis PA23 (Prokaryotes > Bacteria > other Gammaproteobacteria > Pseudomonas)
Derived from the reference map by orthology, which does not show that the pathway is active here.
Class: Pathway map

## Heme biosynthesis, plants and bacteria, glutamate => heme (module M00121, complete in this genome)
Step 1: L-Glutamate => L-Glutamyl-tRNA(Glu). tRNA(Glu) + L-Glutamate + ATP <=> L-Glutamyl-tRNA(Glu) + Diphosphate + AMP (R05578, EC 6.1.1.17). Catalysed by glutamyl-tRNA synthetase: EY04_09605.
Step 2: L-Glutamyl-tRNA(Glu) => (S)-4-Amino-5-oxopentanoate. L-Glutamyl-tRNA(Glu) + NADPH + H+ <=> (S)-4-Amino-5-oxopentanoate + tRNA(Glu) + NADP+ (R04109, EC 1.2.1.70). Catalysed by glutamyl-tRNA reductase: EY04_26105.
Step 3: (S)-4-Amino-5-oxopentanoate => 5-Aminolevulinate. 5-Aminolevulinate <=> (S)-4-Amino-5-oxopentanoate (R02272, EC 5.4.3.8). Catalysed by glutamate-1-semialdehyde 2,1-aminomutase: EY04_16180, EY04_28070.
Step 4: 5-Aminolevulinate => Porphobilinogen. 2 5-Aminolevulinate <=> Porphobilinogen + 2 H2O (R00036, EC 4.2.1.24). Catalysed by porphobilinogen synthase: EY04_10535, EY04_30745.
Step 5: Porphobilinogen => Hydroxymethylbilane. 4 Porphobilinogen + H2O <=> Hydroxymethylbilane + 4 Ammonia (R00084, EC 2.5.1.61). Catalysed by hydroxymethylbilane synthase: EY04_30655.
Step 6: Hydroxymethylbilane => Uroporphyrinogen III. Hydroxymethylbilane <=> Uroporphyrinogen III + H2O (R03165, EC 4.2.1.75). Catalysed by uroporphyrinogen-III synthase: EY04_30660.
Step 7: Uroporphyrinogen III => Coproporphyrinogen III. Uroporphyrinogen III <=> Coproporphyrinogen III + 4 CO2 (R03197, EC 4.1.1.37). Catalysed by uroporphyrinogen decarboxylase: hemE (EY04_01645).
Step 8: Coproporphyrinogen III => Protoporphyrinogen IX. Coproporphyrinogen III + Oxygen <=> Protoporphyrinogen IX + 2 CO2 + 2 H2O (R03220, EC 1.3.3.3). Catalysed by coproporphyrinogen III oxidase: EY04_29355. Alternatively: Coproporphyrinogen III + 2 S-Adenosyl-L-methionine <=> Protoporphyrinogen IX + 2 CO2 + 2 L-Methionine + 2 5'-Deoxyadenosine (R06895, EC 1.3.98.3). Catalysed by oxygen-independent coproporphyrinogen III oxidase: EY04_09190, EY04_17785.
Step 9: Protoporphyrinogen IX => Protoporphyrin. Protoporphyrinogen IX + 3 Acceptor <=> Protoporphyrin + 3 Reduced acceptor (R12605, EC 1.3.99.-). Catalysed by protoporphyrinogen IX oxidase: EY04_32495.
Step 10: Protoporphyrin => Heme. Protoporphyrin + Fe2+ <=> Heme + 2 H+ (R00310, EC 4.98.1.1). Catalysed by protoporphyrin/coproporphyrin ferrochelatase: EY04_26045.

## Cobalamin biosynthesis, cobyrinate a,c-diamide => cobalamin (module M00122, complete in this genome)
Step 1: Cob(II)yrinate a,c diamide => Adenosyl cobyrinate a,c diamide. 2 ATP + 2 Cob(II)yrinate a,c diamide + [Reduced NADPH---hemoprotein reductase] <=> 2 Triphosphate + 2 Adenosyl cobyrinate a,c diamide + [Oxidized NADPH---hemoprotein reductase] (R12184, EC 2.5.1.17). Catalysed by cob(I)alamin adenosyltransferase: EY04_24340; cob(I)alamin adenosyltransferase: EY04_22490.
Step 2: Adenosyl cobyrinate a,c diamide => Adenosyl cobyrinate hexaamide. Adenosyl cobyrinate a,c diamide + 4 L-Glutamine + 4 ATP + 4 H2O <=> Adenosyl cobyrinate hexaamide + 4 L-Glutamate + 4 Orthophosphate + 4 ADP (R05225, EC 6.3.5.10). Catalysed by adenosylcobyric acid synthase: EY04_22465.
Step 3: Adenosyl cobyrinate hexaamide => Adenosyl cobinamide. ATP + Adenosyl cobyrinate hexaamide + (R)-1-Aminopropan-2-ol <=> ADP + Orthophosphate + Adenosyl cobinamide (R07302, EC 6.3.1.10). Catalysed by cobalamin biosynthesis protein CobC: EY04_22470; adenosylcobinamide-phosphate synthase: EY04_22475.
Step 4: Adenosyl cobinamide => Adenosyl cobinamide phosphate. Adenosyl cobinamide + ATP <=> Adenosyl cobinamide phosphate + ADP (R05221, EC 2.7.1.156). Catalysed by adenosylcobinamide kinase / adenosylcobinamide-phosphate guanylyltransferase: EY04_22460. Alternatively: Adenosyl cobinamide + GTP <=> Adenosyl cobinamide phosphate + GDP (R06558, EC 2.7.1.156). Catalysed by adenosylcobinamide kinase / adenosylcobinamide-phosphate guanylyltransferase: EY04_22460.
Alternative to steps 3-4: Adenosyl cobyrinate hexaamide => Adenosyl cobinamide phosphate. Adenosyl cobyrinate hexaamide + D-1-Aminopropan-2-ol O-phosphate + ATP <=> Adenosyl cobinamide phosphate + ADP + Orthophosphate (R06529, EC 6.3.1.10). Catalysed by cobalamin biosynthesis protein CobC: EY04_22470; adenosylcobinamide-phosphate synthase: EY04_22475.
Step 5: Adenosyl cobinamide phosphate => Adenosine-GDP-cobinamide. Adenosyl cobinamide phosphate + GTP <=> Adenosine-GDP-cobinamide + Diphosphate (R05222, EC 2.7.7.62). Catalysed by adenosylcobinamide kinase / adenosylcobinamide-phosphate guanylyltransferase: EY04_22460.
Step 6: New starting compound: Dimethylbenzimidazole => N1-(5-Phospho-alpha-D-ribosyl)-5,6-dimethylbenzimidazole. Nicotinate D-ribonucleotide + Dimethylbenzimidazole <=> Nicotinate + N1-(5-Phospho-alpha-D-ribosyl)-5,6-dimethylbenzimidazole + H+ (R04148, EC 2.4.2.21). Catalysed by nicotinate-nucleotide--dimethylbenzimidazole phosphoribosyltransferase: EY04_22455.
Step 7: N1-(5-Phospho-alpha-D-ribosyl)-5,6-dimethylbenzimidazole => alpha-Ribazole. N1-(5-Phospho-alpha-D-ribosyl)-5,6-dimethylbenzimidazole + H2O <=> alpha-Ribazole + Orthophosphate (R04594, EC 3.1.3.73). Catalysed by alpha-ribazole phosphatase: EY04_22450.
Step 8: Adenosine-GDP-cobinamide + alpha-Ribazole => Cobamide coenzyme. Cobamide coenzyme + GMP <=> Adenosine-GDP-cobinamide + alpha-Ribazole (R05223, EC 2.7.8.26). Catalysed by adenosylcobinamide-GDP ribazoletransferase: EY04_22445.

## Riboflavin biosynthesis, plants and bacteria, GTP => riboflavin/FMN/FAD (module M00125, complete in this genome)
Step 1: GTP => 2,5-Diamino-6-(5-phospho-D-ribosylamino)pyrimidin-4(3H)-one. GTP + 4 H2O <=> Formate + 2,5-Diamino-6-(5-phospho-D-ribosylamino)pyrimidin-4(3H)-one + 2 Orthophosphate (R00425, EC 3.5.4.25). Catalysed by GTP cyclohydrolase II: EY04_28460; 3,4-dihydroxy 2-butanone 4-phosphate synthase / GTP cyclohydrolase II: EY04_28490.
Step 2: 2,5-Diamino-6-(5-phospho-D-ribosylamino)pyrimidin-4(3H)-one => 5-Amino-6-(5'-phosphoribosylamino)uracil. 2,5-Diamino-6-(5-phospho-D-ribosylamino)pyrimidin-4(3H)-one + H2O <=> 5-Amino-6-(5'-phosphoribosylamino)uracil + Ammonia (R03459, EC 3.5.4.26). Catalysed by diaminohydroxyphosphoribosylaminopyrimidine deaminase / 5-amino-6-(5-phosphoribosylamino)uracil reductase: EY04_28500.
Step 3: 5-Amino-6-(5'-phosphoribosylamino)uracil => 5-Amino-6-(5'-phospho-D-ribitylamino)uracil. 5-Amino-6-(5'-phospho-D-ribitylamino)uracil + NADP+ <=> 5-Amino-6-(5'-phosphoribosylamino)uracil + NADPH + H+ (R03458, EC 1.1.1.193). Catalysed by diaminohydroxyphosphoribosylaminopyrimidine deaminase / 5-amino-6-(5-phosphoribosylamino)uracil reductase: EY04_28500.
Step 4: 5-Amino-6-(5'-phospho-D-ribitylamino)uracil => 5-Amino-6-(1-D-ribitylamino)uracil. 5-Amino-6-(5'-phospho-D-ribitylamino)uracil + H2O <=> 5-Amino-6-(1-D-ribitylamino)uracil + Orthophosphate (R07280, EC 3.1.3.104). Catalysed by FMN hydrolase / 5-amino-6-(5-phospho-D-ribitylamino)uracil phosphatase: EY04_30580.
Step 5: New starting compound: D-Ribulose 5-phosphate => L-3,4-Dihydroxybutan-2-one 4-phosphate. D-Ribulose 5-phosphate <=> L-3,4-Dihydroxybutan-2-one 4-phosphate + Formate (R07281, EC 4.1.99.12). Catalysed by 3,4-dihydroxy 2-butanone 4-phosphate synthase / GTP cyclohydrolase II: EY04_28490.
Step 6: 5-Amino-6-(1-D-ribitylamino)uracil + L-3,4-Dihydroxybutan-2-one 4-phosphate => 6,7-Dimethyl-8-(D-ribityl)lumazine. 5-Amino-6-(1-D-ribitylamino)uracil + L-3,4-Dihydroxybutan-2-one 4-phosphate <=> 6,7-Dimethyl-8-(D-ribityl)lumazine + 2 H2O + Orthophosphate (R04457, EC 2.5.1.78). Catalysed by 6,7-dimethyl-8-ribityllumazine synthase: EY04_22865, ribH (EY04_28485).
Step 7: 6,7-Dimethyl-8-(D-ribityl)lumazine => Riboflavin. 2 6,7-Dimethyl-8-(D-ribityl)lumazine <=> Riboflavin + 5-Amino-6-(1-D-ribitylamino)uracil (R00066, EC 2.5.1.9). Catalysed by riboflavin synthase: EY04_28495.
Step 8: Riboflavin => FMN. ATP + Riboflavin <=> ADP + FMN (R00549, EC 2.7.1.26). Catalysed by riboflavin kinase / FMN adenylyltransferase: EY04_27040.
Step 9: FMN => FAD. ATP + FMN <=> Diphosphate + FAD (R00161, EC 2.7.7.2). Catalysed by riboflavin kinase / FMN adenylyltransferase: EY04_27040.

## Ubiquinone biosynthesis, prokaryotes, chorismate (+ polyprenyl-PP) => ubiquinol (module M00117, complete in this genome)
Step 1: Chorismate <=> 4-Hydroxybenzoate. 4-Hydroxybenzoate + Pyruvate <=> Chorismate (R01302, EC 4.1.3.40). Catalysed by chorismate lyase: EY04_30095.
Step 2: 4-Hydroxybenzoate + all-trans-Polyprenyl diphosphate => 4-Hydroxy-3-polyprenylbenzoate. all-trans-Polyprenyl diphosphate + 4-Hydroxybenzoate <=> 4-Hydroxy-3-polyprenylbenzoate + Diphosphate (R05000, EC 2.5.1.39). Catalysed by 4-hydroxybenzoate polyprenyltransferase: ubiA (EY04_30090).
Step 3: 4-Hydroxy-3-polyprenylbenzoate => 2-Polyprenylphenol. 2-Polyprenylphenol + CO2 <=> 4-Hydroxy-3-polyprenylbenzoate (R04985, EC 4.1.1.98). Catalysed by 4-hydroxy-3-polyprenylbenzoate decarboxylase: EY04_30805; flavin prenyltransferase: EY04_28255.
Step 4: 2-Polyprenylphenol => 2-Polyprenyl-6-hydroxyphenol. 2-Polyprenylphenol + NADPH + H+ + Oxygen <=> 2-Polyprenyl-6-hydroxyphenol + NADP+ + H2O (R08768, EC 1.14.13.240). Catalysed by 2-polyprenylphenol 6-hydroxylase: EY04_30890.
Step 5: 2-Polyprenyl-6-hydroxyphenol => 2-Polyprenyl-6-methoxyphenol. 2-Polyprenyl-6-hydroxyphenol + S-Adenosyl-L-methionine <=> 2-Polyprenyl-6-methoxyphenol + S-Adenosyl-L-homocysteine (R08769, EC 2.1.1.222). Catalysed by 2-polyprenyl-6-hydroxyphenyl methylase / 3-demethylubiquinone-9 3-methyltransferase: EY04_21905.
Step 6: 2-Polyprenyl-6-methoxyphenol => 2-Methoxy-6-all-trans-polyprenyl-1,4-benzoquinol. 2-Polyprenyl-6-methoxyphenol + Oxygen <=> 2-Methoxy-6-all-trans-polyprenyl-1,4-benzoquinol + H2O (R12658, EC 1.14.13.-). Catalysed by 2-octaprenyl-6-methoxyphenol hydroxylase: EY04_30885.
Step 7: 2-Methoxy-6-all-trans-polyprenyl-1,4-benzoquinol => 5-Methoxy-2-methyl-3-(all-trans-polyprenyl)benzene-1,4-diol. S-Adenosyl-L-methionine + 2-Methoxy-6-all-trans-polyprenyl-1,4-benzoquinol <=> S-Adenosyl-L-homocysteine + 5-Methoxy-2-methyl-3-(all-trans-polyprenyl)benzene-1,4-diol (R09737, EC 2.1.1.201). Catalysed by demethylmenaquinone methyltransferase / 2-methoxy-6-polyprenyl-1,4-benzoquinol methylase: ubiE (EY04_01505).
Step 8: 5-Methoxy-2-methyl-3-(all-trans-polyprenyl)benzene-1,4-diol => 3-Demethylubiquinol. 5-Methoxy-2-methyl-3-(all-trans-polyprenyl)benzene-1,4-diol + Reduced acceptor + Oxygen <=> 3-Demethylubiquinol + Acceptor + H2O (R12067, EC 1.14.99.60). Catalysed by 3-demethoxyubiquinol 3-hydroxylase: EY04_32470.
Step 9: 3-Demethylubiquinol => Ubiquinol. S-Adenosyl-L-methionine + 3-Demethylubiquinol <=> S-Adenosyl-L-homocysteine + Ubiquinol (R12657, EC 2.1.1.64). Catalysed by 2-polyprenyl-6-hydroxyphenyl methylase / 3-demethylubiquinone-9 3-methyltransferase: EY04_21905.

## Siroheme biosynthesis, glutamyl-tRNA => siroheme (module M00846, complete in this genome)
Step 1: L-Glutamyl-tRNA(Glu) => (S)-4-Amino-5-oxopentanoate. Reaction R04109 (EY04_26105), as in step 2 of module M00121.
Step 2: (S)-4-Amino-5-oxopentanoate => 5-Aminolevulinate. Reaction R02272 (EY04_16180, EY04_28070), as in step 3 of module M00121.
Step 3: 5-Aminolevulinate => Porphobilinogen. Reaction R00036 (EY04_10535, EY04_30745), as in step 4 of module M00121.
Step 4: Porphobilinogen => Hydroxymethylbilane. Reaction R00084 (EY04_30655), as in step 5 of module M00121.
Step 5: Hydroxymethylbilane => Uroporphyrinogen III. Reaction R03165 (EY04_30660), as in step 6 of module M00121.
Step 6: Uroporphyrinogen III => Precorrin 2. 2 S-Adenosyl-L-methionine + Uroporphyrinogen III <=> 2 S-Adenosyl-L-homocysteine + Precorrin 2 (R03194, EC 2.1.1.107). Catalysed by uroporphyrin-III C-methyltransferase / precorrin-2 dehydrogenase / sirohydrochlorin ferrochelatase: EY04_19405; uroporphyrin-III C-methyltransferase: EY04_09000; uroporphyrin-III C-methyltransferase: EY04_30665.
Step 7: Precorrin 2 => Sirohydrochlorin. Precorrin 2 + NAD+ <=> Sirohydrochlorin + NADH + H+ (R03947, EC 1.3.1.76). Catalysed by uroporphyrin-III C-methyltransferase / precorrin-2 dehydrogenase / sirohydrochlorin ferrochelatase: EY04_19405.
Step 8: Sirohydrochlorin => Siroheme. Siroheme + 2 H+ <=> Fe2+ + Sirohydrochlorin (R02864, EC 4.99.1.4). Catalysed by uroporphyrin-III C-methyltransferase / precorrin-2 dehydrogenase / sirohydrochlorin ferrochelatase: EY04_19405.

## Ubiquinone biosynthesis, O2-independent, prokaryotes, chorismate (+ polyprenyl-PP) => ubiquinol (module M00989, complete in this genome)
Step 1: Chorismate <=> 4-Hydroxybenzoate. Reaction R01302 (EY04_30095), as in step 1 of module M00117.
Step 2: 4-Hydroxybenzoate + all-trans-Polyprenyl diphosphate => 4-Hydroxy-3-polyprenylbenzoate. Reaction R05000 (ubiA), as in step 2 of module M00117.
Step 3: 4-Hydroxy-3-polyprenylbenzoate => 2-Polyprenylphenol. Reaction R04985 (EY04_30805, EY04_28255), as in step 3 of module M00117.
Step 4: 2-Polyprenylphenol => 2-Polyprenyl-6-hydroxyphenol. 2-Polyprenylphenol + Prephenate + Acceptor <=> 2-Polyprenyl-6-hydroxyphenol + Phenylpyruvate + CO2 + Reduced acceptor (R13439, EC 1.97.1.15). Catalysed by 2-(all-trans-polyprenyl)phenol 6-hydroxylase (prephenate) UbiU: EY04_17700; 2-(all-trans-polyprenyl)phenol 6-hydroxylase (prephenate) UbiV: EY04_17695.
Step 5: 2-Polyprenyl-6-hydroxyphenol => 2-Polyprenyl-6-methoxyphenol. Reaction R08769 (EY04_21905), as in step 5 of module M00117.
Step 6: 2-Polyprenyl-6-methoxyphenol => 2-Methoxy-6-all-trans-polyprenyl-1,4-benzoquinol. 2-Polyprenyl-6-methoxyphenol + Prephenate + Acceptor <=> 2-Methoxy-6-all-trans-polyprenyl-1,4-benzoquinol + Phenylpyruvate + CO2 + Reduced acceptor (R13440, EC 1.97.1.15). Catalysed by 2-(all-trans-polyprenyl)phenol 6-hydroxylase (prephenate) UbiU: EY04_17700; 2-(all-trans-polyprenyl)phenol 6-hydroxylase (prephenate) UbiV: EY04_17695.
Step 7: 2-Methoxy-6-all-trans-polyprenyl-1,4-benzoquinol => 5-Methoxy-2-methyl-3-(all-trans-polyprenyl)benzene-1,4-diol. Reaction R09737 (ubiE), as in step 7 of module M00117.
Step 8: 5-Methoxy-2-methyl-3-(all-trans-polyprenyl)benzene-1,4-diol => 3-Demethylubiquinol. 5-Methoxy-2-methyl-3-(all-trans-polyprenyl)benzene-1,4-diol + Prephenate + Acceptor <=> 3-Demethylubiquinol + Phenylpyruvate + CO2 + Reduced acceptor (R13441, EC 1.97.1.15). Catalysed by 2-(all-trans-polyprenyl)phenol 6-hydroxylase (prephenate) UbiU: EY04_17700; 2-(all-trans-polyprenyl)phenol 6-hydroxylase (prephenate) UbiV: EY04_17695.
Step 9: 3-Demethylubiquinol => Ubiquinol. Reaction R12657 (EY04_21905), as in step 9 of module M00117.

## Tetrahydrofolate biosynthesis, GTP => THF (module M00126, complete in this genome)
Step 1: GTP => Formamidopyrimidine nucleoside triphosphate. GTP + H2O <=> Formamidopyrimidine nucleoside triphosphate (R00428, EC 3.5.4.16). Catalysed by GTP cyclohydrolase IA: EY04_04145, EY04_22105; GTP cyclohydrolase IB: EY04_29790.
Step 2: Formamidopyrimidine nucleoside triphosphate => 2,5-Diaminopyrimidine nucleoside triphosphate. Formamidopyrimidine nucleoside triphosphate + H2O <=> 2,5-Diaminopyrimidine nucleoside triphosphate + Formate (R05046, EC 3.5.4.16). Catalysed by GTP cyclohydrolase IA: EY04_04145, EY04_22105; GTP cyclohydrolase IB: EY04_29790.
Step 3: 2,5-Diaminopyrimidine nucleoside triphosphate <=> 2,5-Diamino-6-(5'-triphosphoryl-3',4'-trihydroxy-2'-oxopentyl)-amino-4-oxopyrimidine (R05048, EC 3.5.4.16). Catalysed by GTP cyclohydrolase IA: EY04_04145, EY04_22105; GTP cyclohydrolase IB: EY04_29790.
Step 4: 2,5-Diamino-6-(5'-triphosphoryl-3',4'-trihydroxy-2'-oxopentyl)-amino-4-oxopyrimidine => 7,8-Dihydroneopterin 3'-triphosphate. 7,8-Dihydroneopterin 3'-triphosphate + H2O <=> 2,5-Diamino-6-(5'-triphosphoryl-3',4'-trihydroxy-2'-oxopentyl)-amino-4-oxopyrimidine (R04639, EC 3.5.4.16). Catalysed by GTP cyclohydrolase IA: EY04_04145, EY04_22105; GTP cyclohydrolase IB: EY04_29790.
Step 5: 7,8-Dihydroneopterin 3'-triphosphate => Dihydroneopterin phosphate. Reaction R04638. No gene is listed for this step.
Step 6: Dihydroneopterin phosphate => 7,8-Dihydroneopterin. Reaction R04621. No gene is listed for this step.
Alternative to steps 5-6: 7,8-Dihydroneopterin 3'-triphosphate => 7,8-Dihydroneopterin. 7,8-Dihydroneopterin 3'-triphosphate + 3 H2O <=> 7,8-Dihydroneopterin + 3 Orthophosphate (R04620, EC 3.1.3.1). Catalysed by alkaline phosphatase D: EY04_03670, EY04_15335.
Step 7: 7,8-Dihydroneopterin => 6-(Hydroxymethyl)-7,8-dihydropterin. 7,8-Dihydroneopterin <=> Glycolaldehyde + 6-(Hydroxymethyl)-7,8-dihydropterin (R03504, EC 4.1.2.25). Catalysed by 7,8-dihydroneopterin aldolase/epimerase/oxygenase: EY04_32300.
Step 8: 6-(Hydroxymethyl)-7,8-dihydropterin => 6-Hydroxymethyl-7,8-dihydropterin diphosphate. ATP + 6-(Hydroxymethyl)-7,8-dihydropterin <=> AMP + 6-Hydroxymethyl-7,8-dihydropterin diphosphate (R03503, EC 2.7.6.3). Catalysed by 2-amino-4-hydroxy-6-hydroxymethyldihydropteridine diphosphokinase: EY04_26735, EY04_32305.
Step 9: From the product of step 7: 6-(Hydroxymethyl)-7,8-dihydropterin => Dihydropteroate. 6-(Hydroxymethyl)-7,8-dihydropterin + 4-Aminobenzoate <=> Dihydropteroate + H2O (R03066, EC 2.5.1.15). Catalysed by dihydropteroate synthase: folP (EY04_03535).
Step 10: From the product of step 8: 6-Hydroxymethyl-7,8-dihydropterin diphosphate => Dihydropteroate. 6-Hydroxymethyl-7,8-dihydropterin diphosphate + 4-Aminobenzoate <=> Diphosphate + Dihydropteroate (R03067, EC 2.5.1.15). Catalysed by dihydropteroate synthase: folP.
Step 11: Dihydropteroate => Dihydrofolate. ATP + Dihydropteroate + L-Glutamate <=> ADP + Orthophosphate + Dihydrofolate (R02237, EC 6.3.2.12, 6.3.2.17). Catalysed by dihydrofolate synthase / folylpolyglutamate synthase: EY04_09735.
Step 12: Dihydrofolate <=> Tetrahydrofolate. Tetrahydrofolate + NAD+ <=> Dihydrofolate + NADH + H+ (R00936, EC 1.5.1.3). Catalysed by dihydrofolate reductase: EY04_31235. Alternatively: Tetrahydrofolate + NADP+ <=> Dihydrofolate + NADPH + H+ (R00939, EC 1.5.1.3). Catalysed by dihydrofolate reductase: EY04_31235.

## Pyridoxal phosphate biosynthesis, erythrose-4P => pyridoxal-P (module M00124, complete in this genome)
Step 1: D-Erythrose 4-phosphate <=> 4-Phospho-D-erythronate. D-Erythrose 4-phosphate + NAD+ + H2O <=> 4-Phospho-D-erythronate + NADH + H+ (R01825, EC 1.2.1.72). Catalysed by D-erythrose 4-phosphate dehydrogenase: gapA (EY04_31700).
Step 2: 4-Phospho-D-erythronate <=> 2-Oxo-3-hydroxy-4-phosphobutanoate. 4-Phospho-D-erythronate + NAD+ <=> 2-Oxo-3-hydroxy-4-phosphobutanoate + NADH + H+ (R04210, EC 1.1.1.290). Catalysed by erythronate-4-phosphate dehydrogenase: EY04_09310.
Step 3: 2-Oxo-3-hydroxy-4-phosphobutanoate <=> O-Phospho-4-hydroxy-L-threonine. O-Phospho-4-hydroxy-L-threonine + 2-Oxoglutarate <=> 2-Oxo-3-hydroxy-4-phosphobutanoate + L-Glutamate (R05085, EC 2.6.1.52). Catalysed by phosphoserine aminotransferase: EY04_21885.
Step 4: O-Phospho-4-hydroxy-L-threonine => 2-Amino-3-oxo-4-phosphonooxybutyrate. O-Phospho-4-hydroxy-L-threonine + NAD+ <=> 2-Amino-3-oxo-4-phosphonooxybutyrate + NADH + H+ (R05681, EC 1.1.1.262). Catalysed by 4-hydroxythreonine-4-phosphate dehydrogenase: EY04_32350.
Step 5: 2-Amino-3-oxo-4-phosphonooxybutyrate => 3-Amino-2-oxopropyl phosphate. 2-Amino-3-oxo-4-phosphonooxybutyrate <=> 3-Amino-2-oxopropyl phosphate + CO2 (R07406, EC 1.1.1.262). Catalysed by 4-hydroxythreonine-4-phosphate dehydrogenase: EY04_32350.
Step 6: 3-Amino-2-oxopropyl phosphate => Pyridoxine phosphate. 3-Amino-2-oxopropyl phosphate + 1-Deoxy-D-xylulose 5-phosphate <=> Pyridoxine phosphate + Orthophosphate + 2 H2O (R05838, EC 2.6.99.2). Catalysed by pyridoxine 5-phosphate synthase: EY04_04725.
Step 7: Pyridoxine phosphate => Pyridoxal phosphate. Pyridoxine phosphate + Oxygen <=> Hydrogen peroxide + Pyridoxal phosphate (R00278, EC 1.4.3.5). Catalysed by pyridoxamine 5'-phosphate oxidase: EY04_05870, EY04_17715.

## Pyrimidine ribonucleotide biosynthesis, UMP => UDP/UTP,CDP/CTP (module M00052, complete in this genome)
Step 1: UMP <=> UDP. ATP + UMP <=> ADP + UDP (R00158, EC 2.7.4.22). Catalysed by uridylate kinase: EY04_05225.
Step 2: UDP <=> UTP. ATP + UDP <=> ADP + UTP (R00156, EC 2.7.4.6). Catalysed by nucleoside-diphosphate kinase: EY04_25240.
Step 3: UTP => CTP. ATP + UTP + Ammonia <=> ADP + Orthophosphate + CTP (R00571, EC 6.3.4.2). Catalysed by CTP synthase: pyrG (EY04_05305). Alternatively: ATP + UTP + L-Glutamine + H2O <=> ADP + Orthophosphate + CTP + L-Glutamate (R00573, EC 6.3.4.2). Catalysed by CTP synthase: pyrG.
Step 4: CTP <=> CDP. ATP + CDP <=> ADP + CTP (R00570, EC 2.7.4.6). Catalysed by nucleoside-diphosphate kinase: EY04_25240.

## NAD biosynthesis, aspartate => quinolinate => NAD (module M00115, complete in this genome)
Step 1: L-Aspartate => Iminoaspartate. L-Aspartate + Oxygen <=> Iminoaspartate + Hydrogen peroxide (R00481, EC 1.4.3.16). Catalysed by L-aspartate oxidase: EY04_06505.
Step 2: Iminoaspartate => Quinolinate. Quinolinate + 2 H2O + Orthophosphate <=> Iminoaspartate + Glycerone phosphate (R04292, EC 2.5.1.72). Catalysed by quinolinate synthase: EY04_23550.
Step 3: Quinolinate => Nicotinate D-ribonucleotide. Nicotinate D-ribonucleotide + Diphosphate + CO2 <=> Quinolinate + 5-Phospho-alpha-D-ribose 1-diphosphate (R03348, EC 2.4.2.19). Catalysed by nicotinate-nucleotide pyrophosphorylase (carboxylating): EY04_03615.
Step 4: Nicotinate D-ribonucleotide => Deamino-NAD+. ATP + Nicotinate D-ribonucleotide <=> Diphosphate + Deamino-NAD+ (R03005, EC 2.7.7.18). Catalysed by nicotinate-nucleotide adenylyltransferase: EY04_28200.
Step 5: Deamino-NAD+ => NAD+. ATP + Deamino-NAD+ + Ammonia <=> AMP + Diphosphate + NAD+ (R00189, EC 6.3.1.5). Catalysed by NAD+ synthase: nadE (EY04_02305).

## Pantothenate biosynthesis, valine/L-aspartate => pantothenate (module M00119, complete in this genome)
Step 1: L-Valine <=> 3-Methyl-2-oxobutanoic acid. L-Valine + 2-Oxoglutarate <=> 3-Methyl-2-oxobutanoic acid + L-Glutamate (R01214, EC 2.6.1.42). Catalysed by branched-chain amino acid aminotransferase: EY04_11450.
Step 2: 3-Methyl-2-oxobutanoic acid => 2-Dehydropantoate. 5,10-Methylenetetrahydrofolate + 3-Methyl-2-oxobutanoic acid + H2O <=> Tetrahydrofolate + 2-Dehydropantoate (R01226, EC 2.1.2.11). Catalysed by 3-methyl-2-oxobutanoate hydroxymethyltransferase: EY04_26495, panB (EY04_26740).
Step 3: 2-Dehydropantoate => (R)-Pantoate. (R)-Pantoate + NADP+ <=> 2-Dehydropantoate + NADPH + H+ (R02472, EC 1.1.1.169). Catalysed by 2-dehydropantoate 2-reductase: EY04_12275, EY04_21580, EY04_24330.
Step 4: New starting compound: L-Aspartate => beta-Alanine. L-Aspartate <=> beta-Alanine + CO2 (R00489, EC 4.1.1.11). Catalysed by aspartate 1-decarboxylase: EY04_26750.
Step 5: (R)-Pantoate + beta-Alanine => Pantothenate. ATP + (R)-Pantoate + beta-Alanine <=> AMP + Diphosphate + Pantothenate (R02473, EC 6.3.2.1). Catalysed by pantoate--beta-alanine ligase: EY04_26745.

## Coenzyme A biosynthesis, pantothenate => CoA (module M00120, complete in this genome)
Step 1: Pantothenate => D-4'-Phosphopantothenate. ATP + Pantothenate <=> ADP + D-4'-Phosphopantothenate (R03018, EC 2.7.1.33). Catalysed by type III pantothenate kinase: EY04_28865.
Step 2: D-4'-Phosphopantothenate => (R)-4'-Phosphopantothenoyl-L-cysteine. CTP + D-4'-Phosphopantothenate + L-Cysteine <=> CMP + Diphosphate + (R)-4'-Phosphopantothenoyl-L-cysteine (R04231, EC 6.3.2.5). Catalysed by phosphopantothenoylcysteine decarboxylase / phosphopantothenate---cysteine ligase: EY04_30365.
Step 3: (R)-4'-Phosphopantothenoyl-L-cysteine => Pantetheine 4'-phosphate. (R)-4'-Phosphopantothenoyl-L-cysteine <=> Pantetheine 4'-phosphate + CO2 (R03269, EC 4.1.1.36). Catalysed by phosphopantothenoylcysteine decarboxylase / phosphopantothenate---cysteine ligase: EY04_30365.
Step 4: Pantetheine 4'-phosphate => Dephospho-CoA. ATP + Pantetheine 4'-phosphate <=> Diphosphate + Dephospho-CoA (R03035, EC 2.7.7.3). Catalysed by pantetheine-phosphate adenylyltransferase: EY04_31280.
Step 5: Dephospho-CoA => CoA. ATP + Dephospho-CoA <=> ADP + CoA (R00130, EC 2.7.1.24). Catalysed by dephospho-CoA kinase: EY04_26805.

## Biotin biosynthesis, pimeloyl-ACP/CoA => biotin (module M00123, complete in this genome)
Step 1: Pimeloyl-[acyl-carrier protein] => 8-Amino-7-oxononanoate. Pimeloyl-[acyl-carrier protein] + L-Alanine <=> 8-Amino-7-oxononanoate + Acyl-carrier protein + CO2 (R10124, EC 2.3.1.47). Catalysed by 8-amino-7-oxononanoate synthase: EY04_32130.
Step 2: New starting compound: Pimeloyl-CoA => 8-Amino-7-oxononanoate. Pimeloyl-CoA + L-Alanine <=> 8-Amino-7-oxononanoate + CoA + CO2 (R03210, EC 2.3.1.47). Catalysed by 8-amino-7-oxononanoate synthase: EY04_32130.
Step 3: 8-Amino-7-oxononanoate => 7,8-Diaminononanoate. S-Adenosyl-L-methionine + 8-Amino-7-oxononanoate <=> S-Adenosyl-4-methylthio-2-oxobutanoate + 7,8-Diaminononanoate (R03231, EC 2.6.1.62). Catalysed by adenosylmethionine---8-amino-7-oxononanoate aminotransferase: EY04_31600.
Step 4: 7,8-Diaminononanoate => Dethiobiotin. ATP + 7,8-Diaminononanoate + CO2 <=> ADP + Orthophosphate + Dethiobiotin (R03182, EC 6.3.3.3). Catalysed by dethiobiotin synthetase: EY04_32145.
Step 5: Dethiobiotin => Biotin. Dethiobiotin + Sulfur donor + 2 S-Adenosyl-L-methionine + 2 e- + 2 H+ <=> Biotin + 2 L-Methionine + 2 5'-Deoxyadenosine (R01078, EC 2.8.1.6). Catalysed by biotin synthase: EY04_32125.

## Molybdenum cofactor biosynthesis, GTP => molybdenum cofactor (module M00880, complete in this genome)
Step 1: GTP => (8S)-3',8-Cyclo-7,8-dihydroguanosine 5'-triphosphate. GTP + S-Adenosyl-L-methionine + Reduced acceptor <=> (8S)-3',8-Cyclo-7,8-dihydroguanosine 5'-triphosphate + 5'-Deoxyadenosine + L-Methionine + Acceptor (R09394, EC 4.1.99.22). Catalysed by GTP 3',8-cyclase: EY04_08625, EY04_17635, EY04_19190.
Step 2: (8S)-3',8-Cyclo-7,8-dihydroguanosine 5'-triphosphate => Precursor Z. (8S)-3',8-Cyclo-7,8-dihydroguanosine 5'-triphosphate + H2O <=> Precursor Z + Diphosphate (R11372, EC 4.6.1.17). Catalysed by cyclic pyranopterin monophosphate synthase: moaC (EY04_04540), moaC (EY04_17800), moaC (EY04_19180).
Step 3: Precursor Z => Molybdopterin. Precursor Z + 2 Thiocarboxy-[sulfur-carrier protein] <=> Molybdopterin + 2 Sulfur-carrier protein (R09395, EC 2.8.1.12). Catalysed by molybdopterin synthase catalytic subunit: EY04_04550, EY04_19170.
Step 4: Molybdopterin => Adenylated molybdopterin. ATP + Molybdopterin <=> Diphosphate + Adenylated molybdopterin (R09726, EC 2.7.7.75). Catalysed by molybdopterin adenylyltransferase: EY04_17710, EY04_19155, EY04_21340.
